Propanoate metabolism in Saccharomyces cerevisiae S288C
Subsystem of The Consensus Genome-Scale Metabolic Model of Yeast (hongzhonglu/digital_cell_course), a genome-scale metabolic model of Saccharomyces cerevisiae S288C. It holds 23 reactions and 22 genes.

- 2-oxoglutarate + gamma-aminobutyrate => L-glutamate + succinic semialdehyde in the cytoplasm. 4-aminobutyrate transaminase (EC 2.6.1.19), encoded by UGA1 [YGR019W]. PMID 10590462.
- acetate + ATP + CoA => acetyl-CoA + AMP + diphosphate in the cytoplasm. acetyl-CoA synthetase (EC 6.2.1.1), encoded by ACS1 [YAL054C] or ACS2 [YLR153C]. PMID 8910545.
- 2 acetyl-CoA <=> acetoacetyl-CoA + CoA in the cytoplasm. acetyl-CoA C-acetyltransferase (EC 2.3.1.9), encoded by ERG10 [YPL028W].
- acetyl-CoA + ATP + bicarbonate => ADP + H+ + malonyl-CoA + phosphate in the cytoplasm. acetyl-CoA carboxylase, reaction (EC 6.3.4.14), encoded by BPL1 [YDL141W] and ACC1 [YNR016C].
- acetate + ATP + CoA => acetyl-CoA + AMP + diphosphate in the mitochondrion. acetyl-CoA synthetase (EC 6.2.1.1), encoded by ACS1 [YAL054C].
- 2 acetyl-CoA <=> acetoacetyl-CoA + CoA in the mitochondrion. acetyl-CoA C-acetyltransferase (EC 2.3.1.9), encoded by ERG10 [YPL028W].
- acetyl-CoA + ATP + bicarbonate => ADP + H+ + malonyl-CoA + phosphate in the mitochondrion. acetyl-Coa carboxylase (EC 6.3.4.14, 6.4.1.2), encoded by HFA1 [YMR207C]. PMID 14761959.
- acetate + ATP + CoA => acetyl-CoA + AMP + diphosphate in the nucleus. acetyl-CoA synthetase nuclear (EC 6.2.1.1), encoded by ACS2 [YLR153C]. PMID 16857587.
- 2-methylcitrate <=> (2S,3R)-3-hydroxybutane-1,2,3-tricarboxylic acid in the mitochondrion. aconitase (EC 4.2.1.79), encoded by PDH1 [YPR002W]. PMID 16332871.
- L-glycine + NAD + THF => 5,10-methylenetetrahydrofolate + ammonium + CO2 + NADH in the mitochondrion. glycine cleavage system (EC 1.4.4.2, 1.8.1.4, 2.1.2.10), encoded by GCV3 [YAL044C] and GCV1 [YDR019C] and LPD1 [YFL018C] and GCV2 [YMR189W].
- ATP + CoA + itaconate <=> ADP + itaconyl-CoA + phosphate in the mitochondrion. itaconate-CoA ligase (ADP-forming) (EC 6.2.1.5), encoded by LSC2 [YGR244C] and LSC1 [YOR142W]. PMID 9874242.
- H+ + methylglyoxal + NADPH => (S)-lactaldehyde + NADP(+) in the cytoplasm. L-lactaldehyde:NADP+ 1-oxidoreductase (EC 1.1.1.-, 1.1.1.21, 1.1.1.265, 1.1.1.283), encoded by GRE3 [YHR104W] or GRE2 [YOL151W]. PMID 12722185.
- CoA + NAD + pyruvate => acetyl-CoA + CO2 + NADH in the mitochondrion. pyruvate dehydrogenase (EC 1.2.4.1, 1.8.1.4, 2.3.1.12), encoded by PDB1 [YBR221C] and PDA1 [YER178W] and LPD1 [YFL018C] and PDX1 [YGR193C] and LAT1 [YNL071W]. PMID 8433986.
- 5,10-methenyl-THF + H2O => 5-formyltetrahydrofolic acid + H+ in the mitochondrion. tetrahydrofolate aminomethyltransferase (EC 1.4.4.2, 1.8.1.4, 2.1.2.10), encoded by GCV3 [YAL044C] and GCV1 [YDR019C] and LPD1 [YFL018C] and GCV2 [YMR189W].
- H+ + L-glycine + lipoamide => CO2 + S(8)-aminomethyldihydrolipoamide in the mitochondrion. glycine-cleavage complex (lipoamide) (EC 1.4.4.2, 1.8.1.4, 2.1.2.10), encoded by GCV3 [YAL044C] and GCV1 [YDR019C] and LPD1 [YFL018C] and GCV2 [YMR189W].
- S(8)-aminomethyldihydrolipoamide + THF => 5,10-methylenetetrahydrofolate + ammonium + dihydrolipoamide in the mitochondrion. glycine-cleavage system (lipoamide) (EC 1.4.4.2, 1.8.1.4, 2.1.2.10), encoded by GCV3 [YAL044C] and GCV1 [YDR019C] and LPD1 [YFL018C] and GCV2 [YMR189W].
- dihydrolipoamide + NAD => H+ + lipoamide + NADH in the mitochondrion. glycine-cleavage complex (lipoamide) (EC 1.2.4.2, 1.4.4.2, 1.8.1.4, 2.1.2.10, 2.3.1.61), encoded by (GCV3 [YAL044C] and GCV1 [YDR019C] and LPD1 [YFL018C] and GCV2 [YMR189W]) or (KGD2 [YDR148C] and LPD1 [YFL018C] and KGD1 [YIL125W]).
- 2-oxoglutarate + H+ + lipoamide => CO2 + S(8)-succinyldihydrolipoamide in the mitochondrion. oxoglutarate dehydrogenase (lipoamide) (EC 1.2.4.2, 1.8.1.4, 2.3.1.61), encoded by KGD2 [YDR148C] and LPD1 [YFL018C] and KGD1 [YIL125W]. PMID 10224250.
- CoA + S(8)-succinyldihydrolipoamide => dihydrolipoamide + succinyl-CoA in the mitochondrion. oxoglutarate dehydrogenase (dihydrolipoamide S-succinyltransferase) (EC 1.2.4.2, 1.8.1.4, 2.3.1.61), encoded by KGD2 [YDR148C] and LPD1 [YFL018C] and KGD1 [YIL125W]. PMID 2178788.
- ADP + phosphate + succinyl-CoA => ATP + CoA + succinate in the mitochondrion. succinate-CoA ligase (ADP-forming) (EC 6.2.1.5), encoded by LSC2 [YGR244C] and LSC1 [YOR142W]. PMID 9874242.
- H+ + L-glycine + lipoylprotein => CO2 + S(8)-aminomethyldihydrolipoylprotein in the mitochondrion. glycine-cleavage complex (lipoylprotein) (EC 1.4.4.2, 1.8.1.4, 2.1.2.10), encoded by GCV3 [YAL044C] and GCV1 [YDR019C] and LPD1 [YFL018C] and GCV2 [YMR189W].
- S(8)-aminomethyldihydrolipoylprotein + THF => 5,10-methylenetetrahydrofolate + ammonium + dihydrolipoylprotein in the mitochondrion. glycine-cleavage complex (lipoylprotein) (EC 1.4.4.2, 1.8.1.4, 2.1.2.10), encoded by GCV3 [YAL044C] and GCV1 [YDR019C] and LPD1 [YFL018C] and GCV2 [YMR189W].
- dihydrolipoylprotein + NAD => H+ + lipoylprotein + NADH in the mitochondrion. glycine-cleavage complex (lipoylprotein) (EC 1.4.4.2, 1.8.1.4, 2.1.2.10), encoded by GCV3 [YAL044C] and GCV1 [YDR019C] and LPD1 [YFL018C] and GCV2 [YMR189W].